2702.334 (emmamglass/bacterialvaginosis_interactions): Lysine biosynthesis
Organism: Gardnerella vaginalis
4 reactions and 7 genes.
The model file names no subsystems; reactions are grouped by the subsystem or pathway that their identifiers have in BiGG, VMH, KEGG or MetaCyc, so a group may be only a fragment of its pathway.
Identifiers like ppy:PPE_03297 are KEGG genes, often of other species, which seem to stand in for this genome's matching genes.

1. Acetyl-L,L-diaminopimelate aminotransferase, EC 2.6.1.-
   2-Oxoglutarate + N-acetyl-LL-2,6-diaminopimelate <=> L-2-Acetamido-6-oxopimelate + L-Glutamate  (cytosol)
   Genes: ppy:PPE_03297

2. Udp-N-Acetylmuramoyl-L-Alanyl-D-Glutamate:(L)-Meso-2,6-Diaminoheptanedioate Gamma-Ligase (Adp-Forming), EC 6.3.2.13
   meso-2,6-Diaminopimelate + ATP + UDP-N-acetylmuramoyl-L-alanyl-D-glutamate => UDP-N-acetylmuramoyl-L-alanyl-D-gamma-glutamyl-meso-2-6-diaminopimelate + ADP + Phosphate + H+  (cytosol)
   Genes: mfi:DSM1535_2423 or blo:BL1356 or stri:C7M71_006120

3. UDP-N-acetylmuramoyl-L-alanyl-D-glutamyl-meso-2,6-diaminopimeloyl-D-alanyl-D-alanine synthetase, EC 6.3.2.10, 6.3.2.15
   Ala-Ala + ATP + UDP-N-acetylmuramoyl-L-alanyl-D-gamma-glutamyl-meso-2-6-diaminopimelate <=> UDP-N-acetylmuramoyl-L-alanyl-D-glutamyl-6-carboxy-L-lysyl-D-alanyl- D-alanine + ADP + Phosphate + H+  (cytosol)
   Genes: slac:SKTS_14590 or gva:HMPREF0424_1105

4. N-Succinyl-LL-2,6-diaminoheptanedioate amidohydrolase, EC 3.5.1.18
   N-Succinyl-L-2,6-diaminopimelate + H2O <=> Succinate + LL-2,6-Diaminopimelate  (cytosol)
   Genes: sgo:SGO_0459